Exchange/demand reaction in Corynebacterium accolens AH4003
Subsystem of AGORA2 Corynebacterium accolens AH4003, a genome-scale metabolic model of Corynebacterium accolens AH4003, version 2.01. It holds 107 reactions and 102 genes.

reaction | equation | compartment | EC | gene rule | PMID
DM_atp_c_: Demand for ATP, Cytosolic | ATP + Water => ADP + proton + hydrogenphosphate | cytosol | - | - | -
dreplication: DNA replication | => DNA replication | cytosol | - | COM45_RS10615 and COM45_RS07955 and unknown gene and COM45_RS11555 and COM45_RS04130 and COM45_RS04125 and (COM45_RS02055 or COM45_RS04795) and unknown gene and COM45_RS02620 and COM45_RS11935 and COM45_RS12110 and unknown genes and COM45_RS01920 and COM45_RS07630 and unknown gene and COM45_RS10395 and COM45_RS02640 and (COM45_RS12375 or COM45_RS08360) and COM45_RS02625 and unknown gene and COM45_RS02670 and COM45_RS12395 | -
pbiosynthesis: Protein biosynthesis | => Protein biosynthesis | cytosol | - | COM45_RS06270 and COM45_RS00835 and COM45_RS04345 and COM45_RS00895 and COM45_RS11895 and COM45_RS01040 and unknown gene and COM45_RS00890 and COM45_RS02615 and COM45_RS04340 and COM45_RS11545 and COM45_RS02060 and (COM45_RS00870 or COM45_RS01670) and COM45_RS00725 and COM45_RS06365 and COM45_RS08515 and COM45_RS02050 and COM45_RS10255 and COM45_RS00755 and COM45_RS10675 and COM45_RS00945 and COM45_RS06340 and COM45_RS00925 and COM45_RS00930 and COM45_RS03840 and COM45_RS00770 and COM45_RS04335 and COM45_RS04350 and COM45_RS00840 and COM45_RS00935 and COM45_RS00665 and COM45_RS04360 and COM45_RS08425 and COM45_RS00730 and COM45_RS06100 and COM45_RS00880 and COM45_RS00765 and COM45_RS00575 and COM45_RS09205 and COM45_RS06525 and COM45_RS06580 and COM45_RS00615 and COM45_RS00610 and COM45_RS07655 and COM45_RS06995 and COM45_RS06345 and COM45_RS00750 and COM45_RS01045 and COM45_RS04355 and COM45_RS07530 and COM45_RS10005 and COM45_RS07525 and COM45_RS11925 and COM45_RS10330 and COM45_RS00830 and COM45_RS06360 and COM45_RS11920 and COM45_RS00740 and unknown gene and (COM45_RS01665 or COM45_RS00875) and COM45_RS07490 and COM45_RS04455 and COM45_RS02260 and COM45_RS08580 and COM45_RS10200 and COM45_RS00745 and unknown gene and COM45_RS00760 and COM45_RS06710 and COM45_RS00670 and COM45_RS00720 and unknown genes and COM45_RS11750 and COM45_RS00885 and COM45_RS00735 and COM45_RS06540 | -
rtranscription: RNA transcription | => RNA transcription | cytosol | - | COM45_RS10060 and unknown genes and COM45_RS10415 and COM45_RS10310 and COM45_RS02610 and COM45_RS00630 and COM45_RS00625 and unknown gene and COM45_RS06845 and COM45_RS00940 and COM45_RS02530 and unknown gene | -
Boundary reactions, cytosol, leaves the system: 4-Hydroxy-benzyl alcohol; 5-deoxyribose; Biotin; teichuronic acid (GlcA + GalNac, 45 repeating unit).
Boundary reactions, cytosol, both ways: 4,5-dihydroxy-2,3-pentanedione; Produced biomass; Peptidoglycan polymer (n-1 subunits).
Boundary reactions, extracellular space, both ways: meso-2,6-Diaminoheptanedioate; Acetate; N-acetyl-D-glucosamine; L-alanine; L-alanyl-L-aspartate; L-alanyl-L-glutamine; L-alanyl-L-glutamate; L-alanylglycine; L-alanyl-L-histidine; L-alanyl-L-leucine; L-alanyl-L-threonine; Arbutin; L-arginine; L-asparagine; Biotin; calcium(2+); Cadmium; L-cysteinylglycine; Choline; Citrate; Chloride; Carbon dioxide; Co2+; Cu2+; Diacetyl; Fe2+; Fe3+; Formate; D-Fructose; D-Galactose; galactitol; D-Glucosamine; glycolaldehyde; D-glucose; L-glutamine; L-glutamate; Glycyl-L-asparagine; Glycyl-L-aspartate; Glycerol; Glycerol 3-phosphate; Gly-Cys; Glycyl-L-glutamine; Glycyl-L-glutamate; Glycylleucine; Glycyl-L-methionine; Glycylphenylalanine; Glycylproline; Glycyl-L-tyrosine; proton; Water; Hg2+; Hypoxanthine; L-isoleucine; potassium; L-lactate; L-leucine; Maltose; Maltohexaose; maltotriose; D-Mannose; D-Methionine; L-methionine; L-methionyl-L-alanine; L-methionine-R-sulfoxide; L-Methionine Sulfoxide; magnesium; Mn2+; D-Mannitol; Sodium; Ammonium; NMN; O2; octadecanoate (n-C18:0); Ornithine; oxalate(2-); Lead; Protoheme; hydrogenphosphate; (R)-Pantothenate; Diphosphate; L-proline; Riboflavin; Salicin; D-glucitol; L-serine; sulfate; Spermidine; Succinate; Sucrose; Thiamin; Trehalose; L-tyrosine; uracil; L-valine; aldehydo-D-xylose; Zinc.

Genes: COM45_RS10615, COM45_RS07955, COM45_RS11555, COM45_RS04130, COM45_RS04125, COM45_RS02055, COM45_RS04795, COM45_RS02620, COM45_RS11935, COM45_RS12110, COM45_RS01920, COM45_RS07630, COM45_RS10395, COM45_RS02640, COM45_RS12375, COM45_RS08360, COM45_RS02625, COM45_RS02670, COM45_RS12395, COM45_RS06270, COM45_RS00835, COM45_RS04345, COM45_RS00895, COM45_RS11895, COM45_RS01040, COM45_RS00890, COM45_RS02615, COM45_RS04340, COM45_RS11545, COM45_RS02060, COM45_RS00870, COM45_RS01670, COM45_RS00725, COM45_RS06365, COM45_RS08515, COM45_RS02050, COM45_RS10255, COM45_RS00755, COM45_RS10675, COM45_RS00945, COM45_RS06340, COM45_RS00925, COM45_RS00930, COM45_RS03840, COM45_RS00770, COM45_RS04335, COM45_RS04350, COM45_RS00840, COM45_RS00935, COM45_RS00665, COM45_RS04360, COM45_RS08425, COM45_RS00730, COM45_RS06100, COM45_RS00880, COM45_RS00765, COM45_RS00575, COM45_RS09205, COM45_RS06525, COM45_RS06580, COM45_RS00615, COM45_RS00610, COM45_RS07655, COM45_RS06995, COM45_RS06345, COM45_RS00750, COM45_RS01045, COM45_RS04355, COM45_RS07530, COM45_RS10005, COM45_RS07525, COM45_RS11925, COM45_RS10330, COM45_RS00830, COM45_RS06360, COM45_RS11920, COM45_RS00740, COM45_RS01665, COM45_RS00875, COM45_RS07490, COM45_RS04455, COM45_RS02260, COM45_RS08580, COM45_RS10200, COM45_RS00745, COM45_RS00760, COM45_RS06710, COM45_RS00670, COM45_RS00720, COM45_RS11750, COM45_RS00885, COM45_RS00735, COM45_RS06540, COM45_RS10060, COM45_RS10415, COM45_RS10310, COM45_RS02610, COM45_RS00630, COM45_RS00625, COM45_RS06845, COM45_RS00940, COM45_RS02530